Tyrosine metabolism in Acinetobacter baumannii AB 2008 15 71
Subsystem of AGORA2 Acinetobacter baumannii AB 2008 15 71, a genome-scale metabolic model of Acinetobacter baumannii AB 2008 15 71, version 2.01. It holds 9 reactions and 14 genes.

1. 5 carboxymethyl 2 hydroxymuconate delta isomerase, EC 5.3.3.10
   5-Carboxymethyl-2-hydroxymuconate <=> 5-Carboxy-2-oxohept-3-enedioate  (cytosol)
   Genes: Acinetobacter_baumannii_AB_2008_15_71__.RAST.CDS.1088
   MetaNetX MNXR81415

2. Arogenate dehydrogenase (NAD+), EC 1.3.1.43
   L-Arogenate + NAD+ <=> CO2 + NADH + L-tyrosine  (cytosol)
   Genes: 1221260.3.465_23.peg
   MetaNetX MNXR7251

3. Tyrosine Transaminase, EC 2.6.1.1, 2.6.1.5, 2.6.1.57, 2.6.1.9
   2-Oxoglutarate + L-tyrosine <=> 3-(4-hydroxyphenyl)pyruvate + L-glutamate  (cytosol)
   Genes: 1221260.3.1183_20.peg or 1221260.3.1208_21.peg or 1221260.3.1649_21.peg or 1221260.3.1665_21.peg or 1221260.3.3242_21.peg or 1221260.3.3307_21.peg or 1221260.3.362_21.peg or 1221260.3.485_21.peg or 1221260.3.812_16.peg
   KEGG R00734; MetaNetX MNXR105000

4. 4-Hydroxyphenylpyruvate:Oxygen Oxidoreductase, EC 1.13.11.27
   3-(4-hydroxyphenyl)pyruvate + O2 => CO2 + homogentisate  (cytosol)
   Genes: Acinetobacter_baumannii_AB_2008_15_71__.RAST.CDS.3344
   Rhea 16192; KEGG R02521; MetaNetX MNXR94843

5. indolepyruvate ferredoxin oxidoreductase (hydroxyphenylpyvurate), EC 1.2.7.8
   3-(4-hydroxyphenyl)pyruvate + CoA + Oxidized ferredoxin + H+ <=> CO2 + Reduced ferredoxin + 4-Hydroxyphenylacetyl-CoA  (cytosol)

6. phenylacetate-CoA ligase (hydroxyphenylacetate), EC 6.2.1.-
   4-hydroxyphenylacetate + ATP + CoA <=> AMP + 4-Hydroxyphenylacetyl-CoA + Diphosphate  (cytosol)

7. prephenate dehydrogenase, EC 1.3.1.12
   NAD+ + Prephenate => 3-(4-hydroxyphenyl)pyruvate + CO2 + NADH  (cytosol)
   Genes: 1221260.3.465_23.peg
   MetaNetX MNXR4402

8. PrephenateNADP+ oxidoreductase(decarboxylating), EC 1.3.1.13
   NADP+ + Prephenate => 3-(4-hydroxyphenyl)pyruvate + CO2 + NADPH  (cytosol)
   Genes: Acinetobacter_baumannii_AB_2008_15_71__.RAST.CDS.477
   MetaNetX MNXR4403

9. Tyramine:Oxygen Oxidoreductase (Deaminating) (Flavin-Containing) (Cytosol), EC 1.4.3.21, 1.4.3.4, 1.4.9.2, 1.4.99.4
   H2O + O2 + Tyramine => (4-hydroxyphenyl)acetaldehyde + Hydrogen peroxide + Ammonium  (cytosol)
   Genes: Acinetobacter_baumannii_AB_2008_15_71__.RAST.CDS.1959
   KEGG R02382; MetaNetX MNXR104996